One subsystem of SRR9220508.asm1 (Gibbons-Lab/2021_microbiome_course_data), a genome-scale metabolic model of an organism or community that the file does not name: 7 reactions and 15 genes.
The model file names no subsystems; reactions are grouped by the subsystem or pathway that their identifiers have in BiGG, VMH, KEGG or MetaCyc, so a group may be only a fragment of its pathway.

- 2 Ferrocytochrome C [cytosol] + 4 H+ [cytosol] + 0.5 O2 [cytosol] → 2 Ferricytochrome c [cytosol] + H2O [cytosol] + 2 H+ [periplasm]. Cytochrome-c oxidase (2 protons translocated) periplasm (EC 1.9.3.1), encoded by k141_167_63 and k141_167_64.
- Ferricytochrome c + Ferrocytochrome c C42H53FeN8O6S2 ⇌ Ferricytochrome b + Ferrocytochrome C in the cytosol. Cytochrome b Cytochrome c electron transfer, encoded by k141_150_91.
- 2 Ferricytochrome b [cytosol] + Menaquinol 8 [cytosol] → 2 Ferrocytochrome c C42H53FeN8O6S2 [cytosol] + 2 H+ [periplasm] + Menaquinone 8 [cytosol]. Cytochrome b Menaquinone oxidoreductase, encoded by k141_65_42.
- Flavin adenine dinucleotide reduced + Menaquinone 8 → Flavin adenine dinucleotide oxidized + Menaquinol 8 in the cytosol. Menaquinone:FAD oxidoreductase, encoded by k141_129_218 or k141_65_69 or k141_65_70.
- 2 Ferricytochrome c [cytosol] + H+ [cytosol] + Menaquinol 8 [cytosol] → 2 Ferrocytochrome C [cytosol] + 3 H+ [periplasm] + Menaquinone 8 [cytosol]. Menaquinone cytochrome oxidoreductase (periplasmic) 3 proton translocated / 2e-, encoded by k141_79_28.
- Formate [periplasm] + 3 H+ [cytosol] + Menaquinone 8 [cytosol] → CO2 [periplasm] + 2 H+ [periplasm] + Menaquinol 8 [cytosol]. Formate Dehydrogenase (menaquinone-8) (periplasm) 2 protons (EC 1.2.2.1), encoded by k141_26_21 and k141_26_22.
- Hydrogen [cytosol] + 2 H+ [cytosol] + Menaquinone 8 [cytosol] → 2 H+ [extracellular space] + Menaquinol 8 [cytosol]. Hydrogenase (menaquinone8: 2 protons), encoded by k141_103_44 and k141_80_127 and k141_80_441 and k141_80_442 and k141_80_459.

Genes: k141_167_63, k141_167_64, k141_150_91, k141_65_42, k141_79_28, k141_129_218, k141_65_69, k141_65_70, k141_26_21, k141_26_22, k141_103_44, k141_80_127, k141_80_441, k141_80_442, k141_80_459

Subsystem: Energy Metabolism